superpathway of branched chain amino acid biosynthesis in an organism or community that the file does not name
Subsystem of BF_BR (itsamit/BovineGut), a genome-scale metabolic model of an organism or community that the file does not name. It holds 3 reactions.
The model file names no subsystems; reactions are grouped by the subsystem or pathway that their identifiers have in BiGG, VMH, KEGG or MetaCyc, so a group may be only a fragment of its pathway.

1. ketol-acid reductoisomerase (2-Acetolactate), EC 1.1.1.86
   2-Aceto-2-hydroxybutanoate + NADPH + H+ -> NADP + 2,3-Dihydroxy-3-methylvalerate  (c0br)
   Genes: unknown gene

2. (R)-2,3-Dihydroxy-3-methylbutanoate:NADP+ oxidoreductase (isomerizing), EC 1.1.1.86
   (2R)-2,3-dihydroxy-3-methylbutanoate + NADP <-> NADPH + H+ + (2S)-2-hydroxy-2-methyl-3-oxobutanoate  (c0br)

3. (R)-2,3-Dihydroxy-3-methylbutanoate:NADP+ oxidoreductase (isomerizing), EC 1.1.1.86
   NADP + (2R)-2,3-dihydroxy-3-methylbutanoate <-> (2S)-2-hydroxy-2-methyl-3-oxobutanoate + NADPH + H+  (c0bf)